Path2Models BMID000000140976: Selenocompound metabolism
Organism: Mesorhizobium ciceri bv. biserrulae (strain HAMBI 2942 / LMG 23838 / WSM1271)
9 reactions and 14 genes.
The model assigns no subsystems; reactions are grouped by the KEGG pathway of their KEGG reaction, so a group may be only a fragment of its pathway. Arrows are two-way because the pipeline did not curate directions.

1. Hydrogen selenide:NADP+ oxidoreductase (MNXR15372_i), EC 1.8.1.2, 1.8.1.9
   2 H(+) + 3 H2O + 3 NADP(+) + hydrogen selenide ⇌ 5 H(+) + selenous acid + 3 NADPH  (intracellular)
   Genes: Mesci_2243 or Mesci_4100 or Mesci_6155

2. R09367 (MNXR61124_i)
   H(+) + selenous acid + 4 glutathione ⇌ glutathione disulfide(2-) + 3 H2O + selenodiglutathione(2-)  (intracellular)

3. L-selenocysteine selenide-lyase (L-alanine-forming) (MNXR57189_i), EC 4.4.1.16
   H(+) + L-alanine zwitterion + an oxidized electron acceptor + hydrogen selenide ⇌ AH2 + L-selenocysteine zwitterion  (intracellular)
   Genes: Mesci_4386 or MetaCyc_GHQ5_4439_MONOMER

4. ATP:selenate adenylyltransferase (MNXR55908_i), EC 2.7.7.4
   2 H(+) + selenic acid + ATP ⇌ 2 H(+) + diphosphate(3-) + adenosine 5'-phosphoselenate  (intracellular)
   Genes: Mesci_4952 or Mesci_4953 or MetaCyc_GHQ5_5014_MONOMER

5. Selenomethionine:tRNAMet ligase (AMP-forming) (MNXR59708_i), EC 6.1.1.10
   diphosphate(3-) + AMP + Sem-tRNA(Met) ⇌ L-selenomethionine + ATP + tRNA(Met)  (intracellular)
   Genes: Mesci_3792

6. 5-methyltetrahydropteroyltri-L-glutamate:L-selenohomocysteine Se-methyltransferase (MNXR61122_i), EC 2.1.1.13, 2.1.1.14
   5 H(+) + L-selenomethionine + tetrahydropteroyltri-L-glutamate(4-) ⇌ 5 H(+) + selenohomocysteine + 5-methyltetrahydropteroyltri-L-glutamate(4-)  (intracellular)
   Genes: Mesci_2384 or Mesci_3363 or Mesci_3387

7. Selenocystathionine L-homocysteine-lyase (deaminating) (MNXR15847_i), EC 4.4.1.8
   2 H(+) + NH4(+) + pyruvate + selenohomocysteine ⇌ 2 H(+) + L-selenocystathionine + H2O  (intracellular)
   Genes: Mesci_4660 or MetaCyc_GHQ5_4717_MONOMER

8. Se-methyl-L-selenocysteine methaneselenol-lyase (deaminating; pyruvate-forming) (MNXR61123_i), EC 4.4.1.16
   H2O + Se-methyl-L-selenocysteine zwitterion ⇌ NH4(+) + pyruvate + methylselenol  (intracellular)
   Genes: Mesci_4386

9. methaneselenol:NADP+ oxidoreductase (MNXR61128_i), EC 1.8.1.9
   2 H2O + 2 NADP(+) + methylselenol ⇌ 2 H(+) + Methylselenic acid + 2 NADPH  (intracellular)
   Genes: Mesci_2243 or Mesci_4100 or Mesci_6155

Genes: Mesci_2243, Mesci_4100, Mesci_6155, Mesci_3792, Mesci_4386, MetaCyc_GHQ5_4439_MONOMER, Mesci_4952, Mesci_4953, MetaCyc_GHQ5_5014_MONOMER, Mesci_4660, MetaCyc_GHQ5_4717_MONOMER, Mesci_2384, Mesci_3363, Mesci_3387